Pantothenate and CoA biosynthesis - Corynebacterium diphtheriae C7 (beta)
KEGG pathway cds00770
Organism: Corynebacterium diphtheriae C7 (beta) (Prokaryotes > Bacteria > Actinomycetota > Corynebacterium)
Genes are placed on KEGG's reference pathway by orthology. The organism may not use every step.
Class: Metabolism > Metabolism of cofactors and vitamins

## Coenzyme A biosynthesis, pantothenate => CoA (module M00120, complete in this genome)
(1) Pantothenate => D-4'-Phosphopantothenate. ATP + Pantothenate <=> ADP + D-4'-Phosphopantothenate (R03018, EC 2.7.1.33). Catalysed by type I pantothenate kinase: coaA (CDC7B_0846).
(2) D-4'-Phosphopantothenate => (R)-4'-Phosphopantothenoyl-L-cysteine. CTP + D-4'-Phosphopantothenate + L-Cysteine <=> CMP + Diphosphate + (R)-4'-Phosphopantothenoyl-L-cysteine (R04231, EC 6.3.2.5). Catalysed by phosphopantothenoylcysteine decarboxylase / phosphopantothenate---cysteine ligase: dfp (CDC7B_1320).
(3) (R)-4'-Phosphopantothenoyl-L-cysteine => Pantetheine 4'-phosphate. (R)-4'-Phosphopantothenoyl-L-cysteine <=> Pantetheine 4'-phosphate + CO2 (R03269, EC 4.1.1.36). Catalysed by phosphopantothenoylcysteine decarboxylase / phosphopantothenate---cysteine ligase: dfp.
(4) Pantetheine 4'-phosphate <=> Dephospho-CoA. ATP + Pantetheine 4'-phosphate <=> Diphosphate + Dephospho-CoA (R03035, EC 2.7.7.3). Catalysed by pantetheine-phosphate adenylyltransferase: coaD (CDC7B_1061).
(5) Dephospho-CoA => CoA. ATP + Dephospho-CoA <=> ADP + CoA (R00130, EC 2.7.1.24). Catalysed by dephospho-CoA kinase: coaE (CDC7B_1149).

## Pantothenate biosynthesis, valine/L-aspartate => pantothenate (module M00119, partly present)
(1) L-Valine <=> 3-Methyl-2-oxobutanoic acid. L-Valine + 2-Oxoglutarate <=> 3-Methyl-2-oxobutanoic acid + L-Glutamate (R01214, EC 2.6.1.42). Catalysed by branched-chain amino acid aminotransferase: ilvE (CDC7B_1633).
(2) 3-Methyl-2-oxobutanoic acid => 2-Dehydropantoate. 5,10-Methylenetetrahydrofolate + 3-Methyl-2-oxobutanoic acid + H2O <=> Tetrahydrofolate + 2-Dehydropantoate (R01226, EC 2.1.2.11). Catalysed by 3-methyl-2-oxobutanoate hydroxymethyltransferase: panB (CDC7B_2331).
(3) 2-Dehydropantoate <=> (R)-Pantoate. (R)-Pantoate + NADP+ <=> 2-Dehydropantoate + NADPH + H+ (R02472, EC 1.1.1.169). Catalysed by 2-dehydropantoate 2-reductase: CDC7B_0865.
(4) New starting compound: L-Aspartate => beta-Alanine. Reaction R00489. No gene is listed for this step.
(5) (R)-Pantoate + beta-Alanine => Pantothenate. ATP + (R)-Pantoate + beta-Alanine <=> AMP + Diphosphate + Pantothenate (R02473, EC 6.3.2.1). Catalysed by pantoate--beta-alanine ligase: panC1 (CDC7B_1955), panC2 (CDC7B_2330).

## Further reactions
  CoA + Apo-[acyl-carrier protein] => Acyl-carrier protein + Adenosine 3',5'-bisphosphate. CoA + Apo-[acyl-carrier protein] <=> Adenosine 3',5'-bisphosphate + Acyl-carrier protein (R01625, EC 2.7.8.7). Catalysed by holo-[acyl-carrier protein] synthase: acpS (CDC7B_1805); enterobactin synthetase component D / holo-[acyl-carrier protein] synthase: pptA (CDC7B_1475).
  Acyl-carrier protein => Pantetheine 4'-phosphate + Apo-[acyl-carrier protein]. Acyl-carrier protein + H2O <=> Pantetheine 4'-phosphate + Apo-[acyl-carrier protein] (R01623, EC 3.1.4.14). Catalysed by [acyl-carrier-protein] phosphodiesterase: CDC7B_1476.
  Pyruvate => (S)-2-Acetolactate. (S)-2-Acetolactate + CO2 <=> 2 Pyruvate (R00226, EC 2.2.1.6). Catalysed by acetolactate synthase I/II/III large subunit: ilvB (CDC7B_1018); acetolactate synthase I/III small subunit: ilvN (CDC7B_1019).
  (S)-2-Acetolactate => (R)-2,3-Dihydroxy-3-methylbutanoate. (R)-2,3-Dihydroxy-3-methylbutanoate + NADP+ <=> (S)-2-Acetolactate + NADPH + H+ (R04439, EC 1.1.1.86). Catalysed by ketol-acid reductoisomerase: ilvC (CDC7B_1020).
  (R)-2,3-Dihydroxy-3-methylbutanoate => 3-Methyl-2-oxobutanoic acid. (R)-2,3-Dihydroxy-3-methylbutanoate <=> 3-Methyl-2-oxobutanoic acid + H2O (R04441, EC 4.2.1.9). Catalysed by dihydroxy-acid dehydratase: ilvD (CDC7B_1016).
  Pantetheine => Pantetheine 4'-phosphate. ATP + Pantetheine <=> ADP + Pantetheine 4'-phosphate (R02971, EC 2.7.1.33). Catalysed by type I pantothenate kinase: coaA.
  N-((R)-Pantothenoyl)-L-cysteine => (R)-4'-Phosphopantothenoyl-L-cysteine. ATP + N-((R)-Pantothenoyl)-L-cysteine <=> ADP + (R)-4'-Phosphopantothenoyl-L-cysteine (R04391, EC 2.7.1.33). Catalysed by type I pantothenate kinase: coaA.

## Other genes on the map
  /: holo-[acyl-carrier protein] synthase [EC:6.3.2.14 2.7.8.7]

## Modules complete in this genome
  Valine/isoleucine biosynthesis, pyruvate => valine / 2-oxobutanoate => isoleucine (M00019)
  Coenzyme A biosynthesis, pantothenate => CoA (M00120)
